Biosynthesis of secondary metabolites - Pseudomonas silesiensis (part 1 of 3)
KEGG pathway psil01110
Organism: Pseudomonas silesiensis (Prokaryotes > Bacteria > other Gammaproteobacteria > Pseudomonas)
Genes are placed on KEGG's reference pathway by orthology. The organism may not use every step.
Class: Pathway map

[Valine/isoleucine biosynthesis, pyruvate => valine / 2-oxobutanoate => isoleucine (module M00019, complete in this genome)]
Step 1: Pyruvate <=> (S)-2-Acetolactate. (S)-2-Acetolactate + CO2 <=> 2 Pyruvate (R00226, EC 2.2.1.6). Catalysed by acetolactate synthase I/II/III large subunit: PMA3_03575, PMA3_18855, PMA3_19210, PMA3_23515; acetolactate synthase I/III small subunit: ilvH (PMA3_03580).
Step 2: (S)-2-Acetolactate <=> 3-Hydroxy-3-methyl-2-oxobutanoic acid (R05071, EC 1.1.1.86). Catalysed by ketol-acid reductoisomerase: PMA3_03585.
Step 3: 3-Hydroxy-3-methyl-2-oxobutanoic acid <=> (R)-2,3-Dihydroxy-3-methylbutanoate. (R)-2,3-Dihydroxy-3-methylbutanoate + NADP+ <=> 3-Hydroxy-3-methyl-2-oxobutanoic acid + NADPH + H+ (R04440, EC 1.1.1.86). Catalysed by ketol-acid reductoisomerase: PMA3_03585.
* Alternative to steps 2-3: (S)-2-Acetolactate => (R)-2,3-Dihydroxy-3-methylbutanoate. (R)-2,3-Dihydroxy-3-methylbutanoate + NADP+ <=> (S)-2-Acetolactate + NADPH + H+ (R04439, EC 1.1.1.86). Catalysed by ketol-acid reductoisomerase: PMA3_03585.
Step 4: (R)-2,3-Dihydroxy-3-methylbutanoate <=> 3-Methyl-2-oxobutanoic acid. (R)-2,3-Dihydroxy-3-methylbutanoate <=> 3-Methyl-2-oxobutanoic acid + H2O (R04441, EC 4.2.1.9). Catalysed by dihydroxy-acid dehydratase: PMA3_17090, PMA3_28635.
Step 5: 3-Methyl-2-oxobutanoic acid <=> L-Valine. L-Valine + 2-Oxoglutarate <=> 3-Methyl-2-oxobutanoic acid + L-Glutamate (R01214, EC 2.6.1.42). Catalysed by branched-chain amino acid aminotransferase: PMA3_15780, PMA3_24430.
Step 6: New starting compound: 2-Oxobutanoate <=> (S)-2-Aceto-2-hydroxybutanoate. Pyruvate + 2-Oxobutanoate <=> (S)-2-Aceto-2-hydroxybutanoate + CO2 (R08648, EC 2.2.1.6). Catalysed by acetolactate synthase I/II/III large subunit: PMA3_03575, PMA3_18855, PMA3_19210, PMA3_23515; acetolactate synthase I/III small subunit: ilvH.
Step 7: (S)-2-Aceto-2-hydroxybutanoate <=> (R)-3-Hydroxy-3-methyl-2-oxopentanoate (R05069, EC 1.1.1.86). Catalysed by ketol-acid reductoisomerase: PMA3_03585.
Step 8: (R)-3-Hydroxy-3-methyl-2-oxopentanoate <=> (R)-2,3-Dihydroxy-3-methylpentanoate. (R)-2,3-Dihydroxy-3-methylpentanoate + NADP+ <=> (R)-3-Hydroxy-3-methyl-2-oxopentanoate + NADPH + H+ (R05068, EC 1.1.1.86). Catalysed by ketol-acid reductoisomerase: PMA3_03585.
Step 9: (R)-2,3-Dihydroxy-3-methylpentanoate <=> (S)-3-Methyl-2-oxopentanoic acid. (R)-2,3-Dihydroxy-3-methylpentanoate <=> (S)-3-Methyl-2-oxopentanoic acid + H2O (R05070, EC 4.2.1.9). Catalysed by dihydroxy-acid dehydratase: PMA3_17090, PMA3_28635.
Step 10: (S)-3-Methyl-2-oxopentanoic acid <=> L-Isoleucine. L-Isoleucine + 2-Oxoglutarate <=> (S)-3-Methyl-2-oxopentanoic acid + L-Glutamate (R02199, EC 2.6.1.42). Catalysed by branched-chain amino acid aminotransferase: PMA3_15780, PMA3_24430.

[Heme biosynthesis, plants and bacteria, glutamate => heme (module M00121, complete in this genome)]
Step 1: L-Glutamate <=> L-Glutamyl-tRNA(Glu). tRNA(Glu) + L-Glutamate + ATP <=> L-Glutamyl-tRNA(Glu) + Diphosphate + AMP (R05578, EC 6.1.1.17). Catalysed by glutamyl-tRNA synthetase: PMA3_08905.
Step 2: L-Glutamyl-tRNA(Glu) <=> (S)-4-Amino-5-oxopentanoate. L-Glutamyl-tRNA(Glu) + NADPH + H+ <=> (S)-4-Amino-5-oxopentanoate + tRNA(Glu) + NADP+ (R04109, EC 1.2.1.70). Catalysed by glutamyl-tRNA reductase: PMA3_03760.
Step 3: (S)-4-Amino-5-oxopentanoate <=> 5-Aminolevulinate. 5-Aminolevulinate <=> (S)-4-Amino-5-oxopentanoate (R02272, EC 5.4.3.8). Catalysed by glutamate-1-semialdehyde 2,1-aminomutase: PMA3_02730.
Step 4: 5-Aminolevulinate <=> Porphobilinogen. 2 5-Aminolevulinate <=> Porphobilinogen + 2 H2O (R00036, EC 4.2.1.24). Catalysed by porphobilinogen synthase: PMA3_29125.
Step 5: Porphobilinogen <=> Hydroxymethylbilane. 4 Porphobilinogen + H2O <=> Hydroxymethylbilane + 4 Ammonia (R00084, EC 2.5.1.61). Catalysed by hydroxymethylbilane synthase: PMA3_29210.
Step 6: Hydroxymethylbilane <=> Uroporphyrinogen III. Hydroxymethylbilane <=> Uroporphyrinogen III + H2O (R03165, EC 4.2.1.75). Catalysed by uroporphyrinogen-III synthase: PMA3_29205.
Step 7: Uroporphyrinogen III <=> Coproporphyrinogen III. Uroporphyrinogen III <=> Coproporphyrinogen III + 4 CO2 (R03197, EC 4.1.1.37). Catalysed by uroporphyrinogen decarboxylase: hemE (PMA3_01535).
Step 8: Coproporphyrinogen III <=> Protoporphyrinogen IX. Coproporphyrinogen III + Oxygen <=> Protoporphyrinogen IX + 2 CO2 + 2 H2O (R03220, EC 1.3.3.3). Catalysed by coproporphyrinogen III oxidase: PMA3_30175. Alternatively: Coproporphyrinogen III + 2 S-Adenosyl-L-methionine <=> Protoporphyrinogen IX + 2 CO2 + 2 L-Methionine + 2 5'-Deoxyadenosine (R06895, EC 1.3.98.3). Catalysed by oxygen-independent coproporphyrinogen III oxidase: PMA3_07485, PMA3_16395, PMA3_16400.
Step 9: Protoporphyrinogen IX => Protoporphyrin. Protoporphyrinogen IX + 3 Acceptor <=> Protoporphyrin + 3 Reduced acceptor (R12605, EC 1.3.99.-). Catalysed by protoporphyrinogen IX oxidase: PMA3_27405.
Step 10: Protoporphyrin <=> Heme. Protoporphyrin + Fe2+ <=> Heme + 2 H+ (R00310, EC 4.98.1.1). Catalysed by protoporphyrin/coproporphyrin ferrochelatase: PMA3_03830.

[Riboflavin biosynthesis, plants and bacteria, GTP => riboflavin/FMN/FAD (module M00125, complete in this genome)]
Step 1: GTP <=> 2,5-Diamino-6-(5-phospho-D-ribosylamino)pyrimidin-4(3H)-one. GTP + 4 H2O <=> Formate + 2,5-Diamino-6-(5-phospho-D-ribosylamino)pyrimidin-4(3H)-one + 2 Orthophosphate (R00425, EC 3.5.4.25). Catalysed by GTP cyclohydrolase II: PMA3_26905; 3,4-dihydroxy 2-butanone 4-phosphate synthase / GTP cyclohydrolase II: PMA3_11220, PMA3_26935.
Step 2: 2,5-Diamino-6-(5-phospho-D-ribosylamino)pyrimidin-4(3H)-one <=> 5-Amino-6-(5'-phosphoribosylamino)uracil. 2,5-Diamino-6-(5-phospho-D-ribosylamino)pyrimidin-4(3H)-one + H2O <=> 5-Amino-6-(5'-phosphoribosylamino)uracil + Ammonia (R03459, EC 3.5.4.26). Catalysed by diaminohydroxyphosphoribosylaminopyrimidine deaminase / 5-amino-6-(5-phosphoribosylamino)uracil reductase: PMA3_26945.
Step 3: 5-Amino-6-(5'-phosphoribosylamino)uracil <=> 5-Amino-6-(5'-phospho-D-ribitylamino)uracil. 5-Amino-6-(5'-phospho-D-ribitylamino)uracil + NADP+ <=> 5-Amino-6-(5'-phosphoribosylamino)uracil + NADPH + H+ (R03458, EC 1.1.1.193). Catalysed by diaminohydroxyphosphoribosylaminopyrimidine deaminase / 5-amino-6-(5-phosphoribosylamino)uracil reductase: PMA3_26945.
Step 4: 5-Amino-6-(5'-phospho-D-ribitylamino)uracil <=> 5-Amino-6-(1-D-ribitylamino)uracil. 5-Amino-6-(5'-phospho-D-ribitylamino)uracil + H2O <=> 5-Amino-6-(1-D-ribitylamino)uracil + Orthophosphate (R07280, EC 3.1.3.104). Catalysed by FMN hydrolase / 5-amino-6-(5-phospho-D-ribitylamino)uracil phosphatase: PMA3_29280.
Step 5: New starting compound: D-Ribulose 5-phosphate <=> L-3,4-Dihydroxybutan-2-one 4-phosphate. D-Ribulose 5-phosphate <=> L-3,4-Dihydroxybutan-2-one 4-phosphate + Formate (R07281, EC 4.1.99.12). Catalysed by 3,4-dihydroxy 2-butanone 4-phosphate synthase / GTP cyclohydrolase II: PMA3_11220, PMA3_26935.
Step 6: 5-Amino-6-(1-D-ribitylamino)uracil + L-3,4-Dihydroxybutan-2-one 4-phosphate <=> 6,7-Dimethyl-8-(D-ribityl)lumazine. 5-Amino-6-(1-D-ribitylamino)uracil + L-3,4-Dihydroxybutan-2-one 4-phosphate <=> 6,7-Dimethyl-8-(D-ribityl)lumazine + 2 H2O + Orthophosphate (R04457, EC 2.5.1.78). Catalysed by 6,7-dimethyl-8-ribityllumazine synthase: PMA3_05655, ribH (PMA3_26930).
Step 7: 6,7-Dimethyl-8-(D-ribityl)lumazine <=> Riboflavin. 2 6,7-Dimethyl-8-(D-ribityl)lumazine <=> Riboflavin + 5-Amino-6-(1-D-ribitylamino)uracil (R00066, EC 2.5.1.9). Catalysed by riboflavin synthase: PMA3_26940.
Step 8: Riboflavin <=> FMN. ATP + Riboflavin <=> ADP + FMN (R00549, EC 2.7.1.26). Catalysed by riboflavin kinase / FMN adenylyltransferase: PMA3_03205.
Step 9: FMN <=> FAD. ATP + FMN <=> Diphosphate + FAD (R00161, EC 2.7.7.2). Catalysed by riboflavin kinase / FMN adenylyltransferase: PMA3_03205.

[Histidine biosynthesis, PRPP => histidine (module M00026, complete in this genome)]
Step 1: 5-Phospho-alpha-D-ribose 1-diphosphate <=> 1-(5-Phospho-D-ribosyl)-ATP. 1-(5-Phospho-D-ribosyl)-ATP + Diphosphate <=> ATP + 5-Phospho-alpha-D-ribose 1-diphosphate (R01071, EC 2.4.2.17). Catalysed by ATP phosphoribosyltransferase: hisG (PMA3_25020); ATP phosphoribosyltransferase regulatory subunit: hisZ (PMA3_02080).
Step 2: 1-(5-Phospho-D-ribosyl)-ATP <=> Phosphoribosyl-AMP. 1-(5-Phospho-D-ribosyl)-ATP + H2O <=> Phosphoribosyl-AMP + Diphosphate (R04035, EC 3.6.1.31). Catalysed by phosphoribosyl-ATP pyrophosphohydrolase: PMA3_01370.
Step 3: Phosphoribosyl-AMP <=> 5-(5-Phospho-D-ribosylaminoformimino)-1-(5-phosphoribosyl)-imidazole-4-carboxamide. Phosphoribosyl-AMP + H2O <=> 5-(5-Phospho-D-ribosylaminoformimino)-1-(5-phosphoribosyl)-imidazole-4-carboxamide (R04037, EC 3.5.4.19). Catalysed by phosphoribosyl-AMP cyclohydrolase: hisI (PMA3_01375).
Step 4: 5-(5-Phospho-D-ribosylaminoformimino)-1-(5-phosphoribosyl)-imidazole-4-carboxamide <=> N-(5'-Phospho-D-1'-ribulosylformimino)-5-amino-1-(5''-phospho-D-ribosyl)-4-imidazolecarboxamide (R04640, EC 5.3.1.16). Catalysed by phosphoribosylformimino-5-aminoimidazole carboxamide ribotide isomerase: PMA3_01090.
Step 5: N-(5'-Phospho-D-1'-ribulosylformimino)-5-amino-1-(5''-phospho-D-ribosyl)-4-imidazolecarboxamide <=> D-erythro-1-(Imidazol-4-yl)glycerol 3-phosphate. N-(5'-Phospho-D-1'-ribulosylformimino)-5-amino-1-(5''-phospho-D-ribosyl)-4-imidazolecarboxamide + L-Glutamine <=> D-erythro-1-(Imidazol-4-yl)glycerol 3-phosphate + 1-(5'-Phosphoribosyl)-5-amino-4-imidazolecarboxamide + L-Glutamate (R04558, EC 4.3.2.10). Catalysed by imidazole glycerol-phosphate synthase subunit HisF: PMA3_01095; imidazole glycerol-phosphate synthase subunit HisH: hisH (PMA3_01080).
Step 6: D-erythro-1-(Imidazol-4-yl)glycerol 3-phosphate <=> 3-(Imidazol-4-yl)-2-oxopropyl phosphate. D-erythro-1-(Imidazol-4-yl)glycerol 3-phosphate <=> 3-(Imidazol-4-yl)-2-oxopropyl phosphate + H2O (R03457, EC 4.2.1.19). Catalysed by imidazoleglycerol-phosphate dehydratase: PMA3_01075.
Step 7: 3-(Imidazol-4-yl)-2-oxopropyl phosphate <=> L-Histidinol phosphate. L-Histidinol phosphate + 2-Oxoglutarate <=> 3-(Imidazol-4-yl)-2-oxopropyl phosphate + L-Glutamate (R03243, EC 2.6.1.9). Catalysed by histidinol-phosphate aminotransferase: PMA3_20940, PMA3_25010.
Step 8: L-Histidinol phosphate <=> L-Histidinol. Reaction R03013. No gene is listed for this step.
Step 9: L-Histidinol <=> L-Histidinal. L-Histidinol + NAD+ <=> L-Histidinal + NADH + H+ (R03012, EC 1.1.1.23). Catalysed by histidinol dehydrogenase: PMA3_25015.
Step 10: L-Histidinal <=> L-Histidine. L-Histidinal + H2O + NAD+ <=> L-Histidine + NADH + H+ (R01163, EC 1.1.1.23). Catalysed by histidinol dehydrogenase: PMA3_25015.

[Ubiquinone biosynthesis, prokaryotes, chorismate (+ polyprenyl-PP) => ubiquinol (module M00117, complete in this genome)]
Step 1: Chorismate <=> 4-Hydroxybenzoate. 4-Hydroxybenzoate + Pyruvate <=> Chorismate (R01302, EC 4.1.3.40). Catalysed by chorismate lyase: PMA3_29625.
Step 2: 4-Hydroxybenzoate + all-trans-Polyprenyl diphosphate <=> 4-Hydroxy-3-polyprenylbenzoate. all-trans-Polyprenyl diphosphate + 4-Hydroxybenzoate <=> 4-Hydroxy-3-polyprenylbenzoate + Diphosphate (R05000, EC 2.5.1.39). Catalysed by 4-hydroxybenzoate polyprenyltransferase: ubiA (PMA3_29630).
Step 3: 4-Hydroxy-3-polyprenylbenzoate <=> 2-Polyprenylphenol. 2-Polyprenylphenol + CO2 <=> 4-Hydroxy-3-polyprenylbenzoate (R04985, EC 4.1.1.98). Catalysed by 4-hydroxy-3-polyprenylbenzoate decarboxylase: PMA3_29075; flavin prenyltransferase: PMA3_09825, PMA3_26665.
Step 4: 2-Polyprenylphenol <=> 2-Polyprenyl-6-hydroxyphenol. 2-Polyprenylphenol + NADPH + H+ + Oxygen <=> 2-Polyprenyl-6-hydroxyphenol + NADP+ + H2O (R08768, EC 1.14.13.240). Catalysed by 2-polyprenylphenol 6-hydroxylase: PMA3_29000.
Step 5: 2-Polyprenyl-6-hydroxyphenol <=> 2-Polyprenyl-6-methoxyphenol. 2-Polyprenyl-6-hydroxyphenol + S-Adenosyl-L-methionine <=> 2-Polyprenyl-6-methoxyphenol + S-Adenosyl-L-homocysteine (R08769, EC 2.1.1.222). Catalysed by 2-polyprenyl-6-hydroxyphenyl methylase / 3-demethylubiquinone-9 3-methyltransferase: PMA3_20970.
Step 6: 2-Polyprenyl-6-methoxyphenol <=> 2-Methoxy-6-all-trans-polyprenyl-1,4-benzoquinol. 2-Polyprenyl-6-methoxyphenol + Oxygen <=> 2-Methoxy-6-all-trans-polyprenyl-1,4-benzoquinol + H2O (R12658, EC 1.14.13.-). Catalysed by 2-octaprenyl-6-methoxyphenol hydroxylase: PMA3_29005.
Step 7: 2-Methoxy-6-all-trans-polyprenyl-1,4-benzoquinol <=> 5-Methoxy-2-methyl-3-(all-trans-polyprenyl)benzene-1,4-diol. S-Adenosyl-L-methionine + 2-Methoxy-6-all-trans-polyprenyl-1,4-benzoquinol <=> S-Adenosyl-L-homocysteine + 5-Methoxy-2-methyl-3-(all-trans-polyprenyl)benzene-1,4-diol (R09737, EC 2.1.1.201). Catalysed by demethylmenaquinone methyltransferase / 2-methoxy-6-polyprenyl-1,4-benzoquinol methylase: ubiE (PMA3_01390).
Step 8: 5-Methoxy-2-methyl-3-(all-trans-polyprenyl)benzene-1,4-diol <=> 3-Demethylubiquinol. 5-Methoxy-2-methyl-3-(all-trans-polyprenyl)benzene-1,4-diol + Reduced acceptor + Oxygen <=> 3-Demethylubiquinol + Acceptor + H2O (R12067, EC 1.14.99.60). Catalysed by 3-demethoxyubiquinol 3-hydroxylase: PMA3_27430.
Step 9: 3-Demethylubiquinol <=> Ubiquinol. S-Adenosyl-L-methionine + 3-Demethylubiquinol <=> S-Adenosyl-L-homocysteine + Ubiquinol (R12657, EC 2.1.1.64). Catalysed by 2-polyprenyl-6-hydroxyphenyl methylase / 3-demethylubiquinone-9 3-methyltransferase: PMA3_20970.

[Siroheme biosynthesis, glutamyl-tRNA => siroheme (module M00846, complete in this genome)]
Step 1: L-Glutamyl-tRNA(Glu) <=> (S)-4-Amino-5-oxopentanoate. Reaction R04109 (PMA3_03760), as in step 2 of module M00121.
Step 2: (S)-4-Amino-5-oxopentanoate <=> 5-Aminolevulinate. Reaction R02272 (PMA3_02730), as in step 3 of module M00121.
Step 3: 5-Aminolevulinate <=> Porphobilinogen. Reaction R00036 (PMA3_29125), as in step 4 of module M00121.
Step 4: Porphobilinogen <=> Hydroxymethylbilane. Reaction R00084 (PMA3_29210), as in step 5 of module M00121.
Step 5: Hydroxymethylbilane <=> Uroporphyrinogen III. Reaction R03165 (PMA3_29205), as in step 6 of module M00121.
Step 6: Uroporphyrinogen III <=> Precorrin 2. 2 S-Adenosyl-L-methionine + Uroporphyrinogen III <=> 2 S-Adenosyl-L-homocysteine + Precorrin 2 (R03194, EC 2.1.1.107). Catalysed by uroporphyrin-III C-methyltransferase / precorrin-2 dehydrogenase / sirohydrochlorin ferrochelatase: PMA3_19535; uroporphyrin-III C-methyltransferase: PMA3_16350, PMA3_20415; uroporphyrin-III C-methyltransferase: PMA3_29200.
Step 7: Precorrin 2 <=> Sirohydrochlorin. Precorrin 2 + NAD+ <=> Sirohydrochlorin + NADH + H+ (R03947, EC 1.3.1.76). Catalysed by uroporphyrin-III C-methyltransferase / precorrin-2 dehydrogenase / sirohydrochlorin ferrochelatase: PMA3_19535.
Step 8: Sirohydrochlorin <=> Siroheme. Siroheme + 2 H+ <=> Fe2+ + Sirohydrochlorin (R02864, EC 4.99.1.4). Catalysed by uroporphyrin-III C-methyltransferase / precorrin-2 dehydrogenase / sirohydrochlorin ferrochelatase: PMA3_19535.

[Ubiquinone biosynthesis, O2-independent, prokaryotes, chorismate (+ polyprenyl-PP) => ubiquinol (module M00989, complete in this genome)]
Step 1: Chorismate <=> 4-Hydroxybenzoate. Reaction R01302 (PMA3_29625), as in step 1 of module M00117.
Step 2: 4-Hydroxybenzoate + all-trans-Polyprenyl diphosphate <=> 4-Hydroxy-3-polyprenylbenzoate. Reaction R05000 (ubiA), as in step 2 of module M00117.
Step 3: 4-Hydroxy-3-polyprenylbenzoate <=> 2-Polyprenylphenol. Reaction R04985 (PMA3_29075, PMA3_09825, PMA3_26665), as in step 3 of module M00117.
Step 4: 2-Polyprenylphenol <=> 2-Polyprenyl-6-hydroxyphenol. 2-Polyprenylphenol + Prephenate + Acceptor <=> 2-Polyprenyl-6-hydroxyphenol + Phenylpyruvate + CO2 + Reduced acceptor (R13439, EC 1.97.1.15). Catalysed by 2-(all-trans-polyprenyl)phenol 6-hydroxylase (prephenate) UbiU: PMA3_16225; 2-(all-trans-polyprenyl)phenol 6-hydroxylase (prephenate) UbiV: PMA3_16220.
Step 5: 2-Polyprenyl-6-hydroxyphenol <=> 2-Polyprenyl-6-methoxyphenol. Reaction R08769 (PMA3_20970), as in step 5 of module M00117.
Step 6: 2-Polyprenyl-6-methoxyphenol <=> 2-Methoxy-6-all-trans-polyprenyl-1,4-benzoquinol. 2-Polyprenyl-6-methoxyphenol + Prephenate + Acceptor <=> 2-Methoxy-6-all-trans-polyprenyl-1,4-benzoquinol + Phenylpyruvate + CO2 + Reduced acceptor (R13440, EC 1.97.1.15). Catalysed by 2-(all-trans-polyprenyl)phenol 6-hydroxylase (prephenate) UbiU: PMA3_16225; 2-(all-trans-polyprenyl)phenol 6-hydroxylase (prephenate) UbiV: PMA3_16220.
Step 7: 2-Methoxy-6-all-trans-polyprenyl-1,4-benzoquinol <=> 5-Methoxy-2-methyl-3-(all-trans-polyprenyl)benzene-1,4-diol. Reaction R09737 (ubiE), as in step 7 of module M00117.
Step 8: 5-Methoxy-2-methyl-3-(all-trans-polyprenyl)benzene-1,4-diol <=> 3-Demethylubiquinol. 5-Methoxy-2-methyl-3-(all-trans-polyprenyl)benzene-1,4-diol + Prephenate + Acceptor <=> 3-Demethylubiquinol + Phenylpyruvate + CO2 + Reduced acceptor (R13441, EC 1.97.1.15). Catalysed by 2-(all-trans-polyprenyl)phenol 6-hydroxylase (prephenate) UbiU: PMA3_16225; 2-(all-trans-polyprenyl)phenol 6-hydroxylase (prephenate) UbiV: PMA3_16220.
Step 9: 3-Demethylubiquinol <=> Ubiquinol. Reaction R12657 (PMA3_20970), as in step 9 of module M00117.

[Shikimate pathway, phosphoenolpyruvate + erythrose-4P => chorismate (module M00022, complete in this genome)]
Step 1: Phosphoenolpyruvate + D-Erythrose 4-phosphate <=> 2-Dehydro-3-deoxy-D-arabino-heptonate 7-phosphate. Phosphoenolpyruvate + D-Erythrose 4-phosphate + H2O <=> 2-Dehydro-3-deoxy-D-arabino-heptonate 7-phosphate + Orthophosphate (R01826, EC 2.5.1.54). Catalysed by 3-deoxy-7-phosphoheptulonate synthase: PMA3_07635, PMA3_07710, PMA3_12405.
Step 2: 2-Dehydro-3-deoxy-D-arabino-heptonate 7-phosphate <=> 3-Dehydroquinate. 2-Dehydro-3-deoxy-D-arabino-heptonate 7-phosphate <=> 3-Dehydroquinate + Orthophosphate (R03083, EC 4.2.3.4). Catalysed by 3-dehydroquinate synthase: PMA3_01515.
Step 3: 3-Dehydroquinate <=> 3-Dehydroshikimate. 3-Dehydroquinate <=> 3-Dehydroshikimate + H2O (R03084, EC 4.2.1.10). Catalysed by 3-dehydroquinate dehydratase II: PMA3_02570, PMA3_02965.
Step 4: 3-Dehydroshikimate <=> Shikimate. Shikimate + NADP+ <=> 3-Dehydroshikimate + NADPH + H+ (R02413, EC 1.1.1.25). Catalysed by shikimate dehydrogenase: PMA3_08050, aroE (PMA3_30180).
Step 5: Shikimate <=> Shikimate 3-phosphate. ATP + Shikimate <=> ADP + Shikimate 3-phosphate (R02412, EC 2.7.1.71). Catalysed by shikimate kinase: PMA3_01510.
Step 6: Shikimate 3-phosphate <=> 5-O-(1-Carboxyvinyl)-3-phosphoshikimate. Phosphoenolpyruvate + Shikimate 3-phosphate <=> Orthophosphate + 5-O-(1-Carboxyvinyl)-3-phosphoshikimate (R03460, EC 2.5.1.19). Catalysed by cyclohexadieny/prephenate dehydrogenase / 3-phosphoshikimate 1-carboxyvinyltransferase: PMA3_20935.
Step 7: 5-O-(1-Carboxyvinyl)-3-phosphoshikimate <=> Chorismate. 5-O-(1-Carboxyvinyl)-3-phosphoshikimate <=> Chorismate + Orthophosphate (R01714, EC 4.2.3.5). Catalysed by chorismate synthase: PMA3_07880.

[Tryptophan biosynthesis, chorismate => tryptophan (module M00023, complete in this genome)]
Step 1: Chorismate <=> Anthranilate. Chorismate + Ammonia <=> Anthranilate + Pyruvate + H2O (R00985, EC 4.1.3.27). Catalysed by anthranilate synthase component I: PMA3_27470; anthranilate synthase component II: PMA3_27460. Alternatively: Chorismate + L-Glutamine <=> Anthranilate + Pyruvate + L-Glutamate (R00986, EC 4.1.3.27). Catalysed by anthranilate synthase component I: PMA3_27470; anthranilate synthase component II: PMA3_27460.
Step 2: Anthranilate <=> N-(5-Phospho-D-ribosyl)anthranilate. N-(5-Phospho-D-ribosyl)anthranilate + Diphosphate <=> Anthranilate + 5-Phospho-alpha-D-ribose 1-diphosphate (R01073, EC 2.4.2.18). Catalysed by anthranilate phosphoribosyltransferase: trpD (PMA3_27455).
Step 3: N-(5-Phospho-D-ribosyl)anthranilate <=> 1-(2-Carboxyphenylamino)-1-deoxy-D-ribulose 5-phosphate (R03509, EC 5.3.1.24). Catalysed by phosphoribosylanthranilate isomerase: PMA3_09045.
Step 4: 1-(2-Carboxyphenylamino)-1-deoxy-D-ribulose 5-phosphate <=> Indoleglycerol phosphate. 1-(2-Carboxyphenylamino)-1-deoxy-D-ribulose 5-phosphate <=> Indoleglycerol phosphate + CO2 + H2O (R03508, EC 4.1.1.48). Catalysed by indole-3-glycerol phosphate synthase: trpC (PMA3_27450).
Step 5: Indoleglycerol phosphate <=> L-Tryptophan. L-Serine + Indoleglycerol phosphate <=> L-Tryptophan + D-Glyceraldehyde 3-phosphate + H2O (R02722, EC 4.2.1.20). Catalysed by tryptophan synthase alpha chain: trpA (PMA3_00220); tryptophan synthase beta chain: PMA3_00215.

[Threonine biosynthesis, aspartate => homoserine => threonine (module M00018, complete in this genome)]
Step 1: L-Aspartate <=> 4-Phospho-L-aspartate. ATP + L-Aspartate <=> ADP + 4-Phospho-L-aspartate (R00480, EC 2.7.2.4). Catalysed by aspartate kinase: PMA3_05670.
Step 2: 4-Phospho-L-aspartate <=> L-Aspartate 4-semialdehyde. L-Aspartate 4-semialdehyde + Orthophosphate + NADP+ <=> 4-Phospho-L-aspartate + NADPH + H+ (R02291, EC 1.2.1.11). Catalysed by aspartate-semialdehyde dehydrogenase: PMA3_09025.
Step 3: L-Aspartate 4-semialdehyde <=> L-Homoserine. L-Homoserine + NAD+ <=> L-Aspartate 4-semialdehyde + NADH + H+ (R01773, EC 1.1.1.3). Catalysed by homoserine dehydrogenase: PMA3_04485, PMA3_09630, PMA3_26355. Alternatively: L-Homoserine + NADP+ <=> L-Aspartate 4-semialdehyde + NADPH + H+ (R01775, EC 1.1.1.3). Catalysed by homoserine dehydrogenase: PMA3_04485, PMA3_09630, PMA3_26355.
Step 4: L-Homoserine <=> O-Phospho-L-homoserine. ATP + L-Homoserine <=> ADP + O-Phospho-L-homoserine (R01771, EC 2.7.1.39). Catalysed by phosphoserine / homoserine phosphotransferase: thrH (PMA3_20515); homoserine kinase type II: PMA3_00015.
Step 5: O-Phospho-L-homoserine <=> L-Threonine. O-Phospho-L-homoserine + H2O <=> L-Threonine + Orthophosphate (R01466, EC 4.2.3.1). Catalysed by threonine synthase: PMA3_04490, PMA3_09620, PMA3_26365.

[Leucine biosynthesis, 2-oxoisovalerate => 2-oxoisocaproate (module M00432, complete in this genome)]
Step 1: 3-Methyl-2-oxobutanoic acid + Acetyl-CoA <=> alpha-Isopropylmalate. alpha-Isopropylmalate + CoA <=> Acetyl-CoA + 3-Methyl-2-oxobutanoic acid + H2O (R01213, EC 2.3.3.13). Catalysed by 2-isopropylmalate synthase: PMA3_24160.
Step 2: alpha-Isopropylmalate <=> (2R,3S)-3-Isopropylmalate. alpha-Isopropylmalate <=> 2-Isopropylmaleate + H2O (R03968, EC 4.2.1.33). Catalysed by 3-isopropylmalate/(R)-2-methylmalate dehydratase large subunit: PMA3_09005; 3-isopropylmalate/(R)-2-methylmalate dehydratase small subunit: PMA3_09010. Then: (2R,3S)-3-Isopropylmalate <=> 2-Isopropylmaleate + H2O (R04001, EC 4.2.1.33). Catalysed by 3-isopropylmalate/(R)-2-methylmalate dehydratase large subunit: PMA3_09005; 3-isopropylmalate/(R)-2-methylmalate dehydratase small subunit: PMA3_09010.
Step 3: (2R,3S)-3-Isopropylmalate => 4-Methyl-2-oxopentanoate. (2R,3S)-3-Isopropylmalate + NAD+ <=> (2S)-2-Isopropyl-3-oxosuccinate + NADH + H+ (R04426, EC 1.1.1.85). Catalysed by 3-isopropylmalate dehydrogenase: PMA3_09020. Then: 4-Methyl-2-oxopentanoate + CO2 <=> (2S)-2-Isopropyl-3-oxosuccinate (R01652). Non-enzymatic.

[dTDP-L-Rha biosynthesis, Glc-1P => dTDP-L-Rha (module M00793, complete in this genome)]
Step 1: D-Glucose 1-phosphate <=> dTDP-glucose. dTTP + D-Glucose 1-phosphate <=> Diphosphate + dTDP-glucose (R02328, EC 2.7.7.24). Catalysed by glucose-1-phosphate thymidylyltransferase: PMA3_20890.
Step 2: dTDP-glucose <=> dTDP-4-oxo-6-deoxy-D-glucose. dTDP-glucose <=> dTDP-4-oxo-6-deoxy-D-glucose + H2O (R06513, EC 4.2.1.46). Catalysed by dTDP-glucose 4,6-dehydratase: PMA3_20900.
Step 3: dTDP-4-oxo-6-deoxy-D-glucose <=> dTDP-4-dehydro-beta-L-rhamnose (R06514, EC 5.1.3.13). Catalysed by dTDP-4-dehydrorhamnose 3,5-epimerase: PMA3_20885.
Step 4: dTDP-4-dehydro-beta-L-rhamnose <=> dTDP-L-rhamnose. dTDP-L-rhamnose + NADP+ <=> dTDP-4-dehydro-beta-L-rhamnose + NADPH + H+ (R02777, EC 1.1.1.133). Catalysed by dTDP-4-dehydrorhamnose reductase: PMA3_20895, PMA3_27005.

[Phenylalanine biosynthesis, chorismate => phenylpyruvate => phenylalanine (module M00024, complete in this genome)]
Step 1: Chorismate <=> Prephenate (R01715, EC 5.4.99.5). Catalysed by chorismate mutase: PMA3_19355; chorismate mutase / prephenate dehydratase: PMA3_20945.
Step 2: Prephenate <=> Phenylpyruvate. Prephenate <=> Phenylpyruvate + H2O + CO2 (R01373, EC 4.2.1.51, 4.2.1.91). Catalysed by cyclohexadienyl dehydratase: PMA3_08810; chorismate mutase / prephenate dehydratase: PMA3_20945.
Step 3: Phenylpyruvate <=> L-Phenylalanine. L-Phenylalanine + 2-Oxoglutarate <=> Phenylpyruvate + L-Glutamate (R00694, EC 2.6.1.1, 2.6.1.57, 2.6.1.9). Catalysed by aspartate aminotransferase: PMA3_26125; aspartate aminotransferase: PMA3_21815; histidinol-phosphate aminotransferase: PMA3_20940, PMA3_25010; aromatic-amino-acid transaminase: PMA3_08895.

[Tyrosine biosynthesis, chorismate => arogenate => tyrosine (module M00040, complete in this genome)]
Step 1: Chorismate <=> Prephenate. Reaction R01715 (PMA3_19355, PMA3_20945), as in step 1 of module M00024.
Step 2: Prephenate <=> L-Arogenate. Oxaloacetate + L-Arogenate <=> L-Aspartate + Prephenate (R01731, EC 2.6.1.57). Catalysed by aromatic-amino-acid transaminase: PMA3_08895.
Step 3: L-Arogenate <=> L-Tyrosine. L-Arogenate + NAD+ <=> L-Tyrosine + CO2 + NADH + H+ (R00732, EC 1.3.1.43). Catalysed by cyclohexadieny/prephenate dehydrogenase / 3-phosphoshikimate 1-carboxyvinyltransferase: PMA3_20935.

[Cysteine biosynthesis, serine => cysteine (module M00021, complete in this genome)]
Step 1: L-Serine <=> O-Acetyl-L-serine. L-Serine + Acetyl-CoA <=> O-Acetyl-L-serine + CoA (R00586, EC 2.3.1.30). Catalysed by serine O-acetyltransferase: PMA3_00730, PMA3_24260.
Step 2: O-Acetyl-L-serine + Hydrogen sulfide <=> L-Cysteine. O-Acetyl-L-serine + Hydrogen sulfide <=> L-Cysteine + Acetate (R00897, EC 2.5.1.47). Catalysed by cysteine synthase: PMA3_05275, PMA3_22235.

[C5 isoprenoid biosynthesis, non-mevalonate pathway (module M00096, partly present)]
Step 1: D-Glyceraldehyde 3-phosphate + Pyruvate <=> 1-Deoxy-D-xylulose 5-phosphate. Pyruvate + D-Glyceraldehyde 3-phosphate <=> 1-Deoxy-D-xylulose 5-phosphate + CO2 (R05636, EC 2.2.1.7). Catalysed by 1-deoxy-D-xylulose-5-phosphate synthase: PMA3_26885.
Step 2: 1-Deoxy-D-xylulose 5-phosphate <=> 2-C-Methyl-D-erythritol 4-phosphate. 2-C-Methyl-D-erythritol 4-phosphate + NADP+ <=> 1-Deoxy-D-xylulose 5-phosphate + NADPH + H+ (R05688, EC 1.1.1.267). Catalysed by 1-deoxy-D-xylulose-5-phosphate reductoisomerase: PMA3_04850.
Step 3: 2-C-Methyl-D-erythritol 4-phosphate <=> 4-(Cytidine 5'-diphospho)-2-C-methyl-D-erythritol. 2-C-Methyl-D-erythritol 4-phosphate + CTP <=> 4-(Cytidine 5'-diphospho)-2-C-methyl-D-erythritol + Diphosphate (R05633, EC 2.7.7.60). Catalysed by 2-C-methyl-D-erythritol 4-phosphate cytidylyltransferase: ispD (PMA3_04930).
Step 4: 4-(Cytidine 5'-diphospho)-2-C-methyl-D-erythritol <=> 2-Phospho-4-(cytidine 5'-diphospho)-2-C-methyl-D-erythritol. 4-(Cytidine 5'-diphospho)-2-C-methyl-D-erythritol + ATP <=> 2-Phospho-4-(cytidine 5'-diphospho)-2-C-methyl-D-erythritol + ADP (R05634, EC 2.7.1.148). Catalysed by 4-diphosphocytidyl-2-C-methyl-D-erythritol kinase: PMA3_03745.
Step 5: 2-Phospho-4-(cytidine 5'-diphospho)-2-C-methyl-D-erythritol <=> 2-C-Methyl-D-erythritol 2,4-cyclodiphosphate. 2-Phospho-4-(cytidine 5'-diphospho)-2-C-methyl-D-erythritol <=> 2-C-Methyl-D-erythritol 2,4-cyclodiphosphate + CMP (R05637, EC 4.6.1.12). Catalysed by 2-C-methyl-D-erythritol 2,4-cyclodiphosphate synthase: ispF (PMA3_04950).
Step 6: 2-C-Methyl-D-erythritol 2,4-cyclodiphosphate <=> 1-Hydroxy-2-methyl-2-butenyl 4-diphosphate. 2-C-Methyl-D-erythritol 2,4-cyclodiphosphate + 2 Reduced ferredoxin <=> 1-Hydroxy-2-methyl-2-butenyl 4-diphosphate + H2O + 2 Oxidized ferredoxin (R08689, EC 1.17.7.1). Catalysed by (E)-4-hydroxy-3-methylbut-2-enyl-diphosphate synthase: PMA3_24195. Alternatively: 1-Hydroxy-2-methyl-2-butenyl 4-diphosphate + H2O + Oxidized flavodoxin <=> 2-C-Methyl-D-erythritol 2,4-cyclodiphosphate + Reduced flavodoxin (R10859, EC 1.17.7.3). Catalysed by (E)-4-hydroxy-3-methylbut-2-enyl-diphosphate synthase: PMA3_24195.
Step 7: 1-Hydroxy-2-methyl-2-butenyl 4-diphosphate <=> Isopentenyl diphosphate. 1-Hydroxy-2-methyl-2-butenyl 4-diphosphate + 2 Reduced ferredoxin + 2 H+ <=> Isopentenyl diphosphate + 2 Oxidized ferredoxin + H2O (R05884, EC 1.17.7.4). Catalysed by 4-hydroxy-3-methylbut-2-en-1-yl diphosphate reductase: ispH (PMA3_03225).
Step 8: Isopentenyl diphosphate <=> Dimethylallyl diphosphate. Reaction R01123. No gene is listed for this step.

[Lysine biosynthesis, DAP aminotransferase pathway, aspartate => lysine (module M00527, partly present)]
Step 1: L-Aspartate <=> 4-Phospho-L-aspartate. Reaction R00480 (PMA3_05670), as in step 1 of module M00018.
Step 2: 4-Phospho-L-aspartate <=> L-Aspartate 4-semialdehyde. Reaction R02291 (PMA3_09025), as in step 2 of module M00018.
Step 3: L-Aspartate 4-semialdehyde <=> (2S,4S)-4-Hydroxy-2,3,4,5-tetrahydrodipicolinate. L-Aspartate 4-semialdehyde + Pyruvate <=> (2S,4S)-4-Hydroxy-2,3,4,5-tetrahydrodipicolinate + H2O (R10147, EC 4.3.3.7). Catalysed by 4-hydroxy-tetrahydrodipicolinate synthase: PMA3_09605, PMA3_10245, PMA3_14315, PMA3_19345, PMA3_22480.
Step 4: (2S,4S)-4-Hydroxy-2,3,4,5-tetrahydrodipicolinate <=> 2,3,4,5-Tetrahydrodipicolinate. 2,3,4,5-Tetrahydrodipicolinate + NAD+ + H2O <=> (2S,4S)-4-Hydroxy-2,3,4,5-tetrahydrodipicolinate + NADH + H+ (R04198, EC 1.17.1.8). Catalysed by 4-hydroxy-tetrahydrodipicolinate reductase: PMA3_25550. Alternatively: 2,3,4,5-Tetrahydrodipicolinate + NADP+ + H2O <=> (2S,4S)-4-Hydroxy-2,3,4,5-tetrahydrodipicolinate + NADPH + H+ (R04199, EC 1.17.1.8). Catalysed by 4-hydroxy-tetrahydrodipicolinate reductase: PMA3_25550.
Step 5: 2,3,4,5-Tetrahydrodipicolinate <=> LL-2,6-Diaminoheptanedioate. Reaction R07613. No gene is listed for this step.
Step 6: LL-2,6-Diaminoheptanedioate <=> meso-2,6-Diaminoheptanedioate (R02735, EC 5.1.1.7). Catalysed by diaminopimelate epimerase: PMA3_19975, PMA3_29265.
Step 7: meso-2,6-Diaminoheptanedioate <=> L-Lysine. meso-2,6-Diaminoheptanedioate <=> L-Lysine + CO2 (R00451, EC 4.1.1.20). Catalysed by diaminopimelate decarboxylase: PMA3_09125, PMA3_29260.

[Glyoxylate cycle (module M00012, partly present)]
Step 1: Acetyl-CoA + Oxaloacetate <=> Citrate. Citrate + CoA <=> Acetyl-CoA + H2O + Oxaloacetate (R00351, EC 2.3.3.1, 2.3.3.5). Catalysed by citrate synthase: gltA (PMA3_21265); 2-methylcitrate synthase: PMA3_20480.
Step 2: Citrate <=> cis-Aconitate. Citrate <=> cis-Aconitate + H2O (R01325, EC 4.2.1.3). Catalysed by aconitate hydratase: PMA3_08540; aconitate hydratase 2 / 2-methylisocitrate dehydratase: PMA3_15500.
Step 3: cis-Aconitate <=> Isocitrate. Isocitrate <=> cis-Aconitate + H2O (R01900, EC 4.2.1.3). Catalysed by aconitate hydratase: PMA3_08540; aconitate hydratase 2 / 2-methylisocitrate dehydratase: PMA3_15500.
Step 4: Isocitrate <=> Glyoxylate. Isocitrate <=> Succinate + Glyoxylate (R00479, EC 4.1.3.1). Catalysed by isocitrate/methylisocitrate lyase: PMA3_19645.
